Nucleotide interconversion in Pseudomonas aeruginosa PGPR2
Subsystem of AGORA2 Pseudomonas aeruginosa PGPR2, a genome-scale metabolic model of Pseudomonas aeruginosa PGPR2, version 2.01. It holds 54 reactions and 33 genes.
Reactions are grouped by the subsystem they have in other AGORA2 strains.

- AMP + ATP <-> 2 ADP in the cytoplasm. Adenylate Kinase (EC 2.7.4.3), encoded by 1328315.3.1305_17.peg. Rhea 12976; KEGG R00127; MetaNetX MNXR95450.
- AMP + triphosphate(5-) <-> ADP + Diphosphate in the cytoplasm. adenylate kinase (Inorganic triphosphate) (EC 2.7.4.3), encoded by PGPR2_08225. MetaNetX MNXR480.
- AMP + GTP <-> ADP + GDP in the cytoplasm. Adentylate Kinase (GTP) (EC 2.7.4.10, 2.7.4.4), encoded by 1328315.3.1305_17.peg. MetaNetX MNXR95452.
- ATP -> 3,5-cyclic AMP(1-) + Diphosphate in the cytoplasm. Adenylate Cyclase (EC 4.6.1.1), encoded by PGPR2_30015 or PGPR2_10545 or PGPR2_29700 or PGPR2_29700 or PGPR2_10545 or PGPR2_30015. Rhea 15392; KEGG R00089; MetaNetX MNXR95444.
- ADPribose + H2O -> AMP + 2 H+ + alpha-D-Ribose 5-phosphate in the cytoplasm. ADPribose Diphosphatase (EC 3.6.1.13), encoded by PGPR2_12920 or PGPR2_28510. MetaNetX MNXR95480.
- L-aspartate + GTP + IMP -> N6-(1,2-Dicarboxyethyl)-AMP + GDP + 2 H+ + phosphate in the cytoplasm. Adenylosuccinate Synthase (EC 6.3.4.4), encoded by 1328315.3.5646.peg. Rhea 15756; KEGG R01135; MetaNetX MNXR95495.
- AMP + H2O -> Adenine + alpha-D-Ribose 5-phosphate in the cytoplasm. AMP nucleosidase (EC 3.2.2.4), encoded by PGPR2_06800. MetaNetX MNXR68363.
- Adenosine + phosphate <-> Adenine + alpha-D-Ribose 1-phosphate in the cytoplasm. Purine-Nucleoside Phosphorylase (Adenosine) (EC 2.4.2.1), encoded by PGPR2_03825. Rhea 27645; KEGG R01561; MetaNetX MNXR103343.
- phosphate + xanthosine <-> alpha-D-Ribose 1-phosphate + Xanthine in the cytoplasm. Purine-Nucleoside Phosphorylase (Xanthosine) (EC 2.4.2.-, 2.4.2.1), encoded by PGPR2_03825. Rhea 27641; KEGG R02297; MetaNetX MNXR103349.
- P(1),P(4)-bis(5-adenosyl) tetraphosphate(4-) + H2O -> 2 ADP + 2 H+ in the cytoplasm. Ap4A hydrolase (EC 3.6.1.41), encoded by PGPR2_05245. MetaNetX MNXR734.
- H2O + adenosine 3,5-bismonophosphate(4-) -> AMP + phosphate in the cytoplasm. 3, 5-Bisphosphate Nucleotidase (EC 3.1.3.7, 3.1.3.97), encoded by PGPR2_29525. Rhea 10043; KEGG R00188; MetaNetX MNXR96321.
- ATP + CMP <-> ADP + CDP in the cytoplasm. Cytidylate Kinase (CMP) (EC 2.7.4.14, 2.7.4.25), encoded by PGPR2_10815. Rhea 11603; KEGG R00512; MetaNetX MNXR97047.
- AMP + CTP <-> ADP + CDP in the cytoplasm. adenylate kinase (CTP), encoded by 1328315.3.1305_17.peg.
- ATP + CDP <-> ADP + CTP in the cytoplasm. Nucleoside-Diphosphate Kinase (ATP:CDP) (EC 2.7.4.6), encoded by PGPR2_07605. Rhea 25240; KEGG R00570; MetaNetX MNXR101936.
- CTP + H2O + H+ -> Ammonium + UTP in the cytoplasm. dCTP deaminase (EC 3.5.4.13), encoded by PGPR2_09165. MetaNetX MNXR82167.
- ATP + UDP <-> ADP + UTP in the cytoplasm. Nucleoside-Diphosphate Kinase (ATP:UDP) (EC 2.7.4.6), encoded by 1328315.3.1165_16.peg. Rhea 25101; KEGG R00156; MetaNetX MNXR101935.
- AMP + UTP <-> ADP + UDP in the cytoplasm. Uridine triphosphate:AMP phosphotransferase (EC 2.7.4.10), encoded by 1328315.3.1305_17.peg. MetaNetX MNXR73615.
- CDP + Reduced thioredoxin -> dCDP + H2O + Oxidized thioredoxin in the cytoplasm. Ribonucleoside-Diphosphate Reductase (CDP) (EC 1.17.4.1), encoded by PGPR2_22045 or PGPR2_01125. KEGG R02024; MetaNetX MNXR104064.
- AMP + dCTP <-> ADP + dCDP in the cytoplasm. adenylate kinase (dCTP), encoded by 1328315.3.1305_17.peg.
- ATP + dCMP <-> ADP + dCDP in the cytoplasm. Cytidylate Kinase (dCMP) (EC 2.7.4.13, 2.7.4.14, 2.7.4.25), encoded by PGPR2_10815. Rhea 25097; KEGG R01665; MetaNetX MNXR97053.
- ATP + dCDP <-> ADP + dCTP in the cytoplasm. Nucleoside-Diphosphate Kinase (ATP:dCDP) (EC 2.7.4.6), encoded by PGPR2_07605. Rhea 27681; KEGG R02326; MetaNetX MNXR101939.
- dCTP + H2O + H+ -> dUTP + Ammonium in the cytoplasm. dCTP deaminase (EC 3.5.4.13), encoded by PGPR2_09165. Rhea 22683; KEGG R02325; MetaNetX MNXR97201.
- AMP + dUTP <-> ADP + dUDP in the cytoplasm. adenylate kinase (dUTP), encoded by 1328315.3.1305_17.peg.
- ATP + dUDP <-> ADP + dUTP in the cytoplasm. Nucleoside-Diphosphate Kinase (ATP:dUDP) (EC 2.7.4.6), encoded by PGPR2_07605. Rhea 28585; KEGG R02331; MetaNetX MNXR101938.
- 2-deoxyadenosine + H2O + H+ -> Deoxyinosine + Ammonium in the cytoplasm. Deoxyadenosine Deaminase (EC 3.5.4.4), encoded by PGPR2_30155. Rhea 28193; KEGG R02556; MetaNetX MNXR97076.
- ATP + dGMP <-> ADP + dGDP in the cytoplasm. Deoxyguanylate Kinase (dGMP:ATP) (EC 2.7.4.12, 2.7.4.13, 2.7.4.8), encoded by PGPR2_30540 or PGPR2_09705. Rhea 12700; KEGG R02090; MetaNetX MNXR97320.
- AMP + dGTP <-> ADP + dGDP in the cytoplasm. adenylate kinase (dGTP), encoded by 1328315.3.1305_17.peg.
- ATP + dGDP <-> ADP + dGTP in the cytoplasm. Nucleoside-Diphosphate Kinase (ATP:dGDP) (EC 2.7.4.6), encoded by PGPR2_07605. Rhea 27693; KEGG R01857; MetaNetX MNXR96118.
- Deoxyuridine + phosphate <-> 2-Deoxy-D-ribose 1-phosphate + uracil in the cytoplasm. Deoxyuridine Phosphorylase (EC 2.4.2.1, 2.4.2.2, 2.4.2.3, 2.4.2.4), encoded by PGPR2_03825. Rhea 22827; KEGG R02484; MetaNetX MNXR97818.
- Guanosine + H2O -> Guanine + D-ribose in the cytoplasm. Guanosine ribohydrolase (EC 3.2.2.1), encoded by PGPR2_03000. MetaNetX MNXR69180.
- H2O + IMP + NAD+ -> H+ + NADH + Xanthosine 5-phosphate in the cytoplasm. IMP Dehydrogenase (EC 1.1.1.205), encoded by 1328315.3.1208_19.peg. Rhea 11711; KEGG R01130; MetaNetX MNXR100830.
- ATP + L-glutamine + H2O + Xanthosine 5-phosphate -> AMP + L-glutamate + GMP + 2 H+ + Diphosphate in the cytoplasm. GMP Synthase (EC 6.3.5.2), encoded by 1328315.3.1207_17.peg. Rhea 11683; KEGG R01231; MetaNetX MNXR100384.
- ATP + GMP <-> ADP + GDP in the cytoplasm. Guanylate Kinase (GMP:ATP) (EC 2.7.4.8), encoded by PGPR2_30540 or PGPR2_09705. Rhea 20783; KEGG R00332; MetaNetX MNXR100144.
- dATP + GMP <-> dADP + GDP in the cytoplasm. guanylate kinase (GMPdATP) (EC 2.7.4.8), encoded by PGPR2_09705 or PGPR2_30540. MetaNetX MNXR69139.
- AMP + dATP <-> ADP + dADP in the cytoplasm. adenylate kinase (dATP), encoded by 1328315.3.1305_17.peg.
- ATP + dADP <-> ADP + dATP in the cytoplasm. Nucleoside-Diphosphate Kinase (ATP:dADP) (EC 2.7.4.6), encoded by PGPR2_07605. Rhea 27677; KEGG R01137; MetaNetX MNXR101940.
- ATP + dAMP(2-) <-> ADP + dADP in the cytoplasm. ATP:AMP Phosphotransferase Ec:2.7.4.11, encoded by PGPR2_08225. MetaNetX MNXR68634.
- H2O + Inosine -> Hypoxanthine + D-ribose in the cytoplasm. Inosine hydrolase (EC 3.2.2.8), encoded by PGPR2_03000. MetaNetX MNXR69281.
- H2O + Hypoxanthine + NAD+ -> H+ + NADH + Xanthine in the cytoplasm. hypoxanthine dehydrogenase (EC 1.17.1.4), encoded by PGPR2_01645 or PGPR2_01110 or PGPR2_20340 or PGPR2_20335 or PGPR2_20335. Rhea 24673; KEGG R01768; MetaNetX MNXR100747.
- ATP + GDP <-> ADP + GTP in the cytoplasm. Nucleoside-Diphosphate Kinase (ATP:GDP) (EC 2.7.4.6), encoded by PGPR2_07605. Rhea 27689; KEGG R00330; MetaNetX MNXR96119.
- H2O + Guanosine 3,5-bis(diphosphate) -> GDP + Diphosphate in the cytoplasm. guanosine-3,5-bis(diphosphate) 3-diphosphatase (EC 3.1.7.2), encoded by PGPR2_30550. MetaNetX MNXR69771.
- ADP + Reduced thioredoxin -> dADP + H2O + Oxidized thioredoxin in the cytoplasm. Ribonucleoside-Diphosphate Reductase (ADP) (EC 1.17.4.1), encoded by PGPR2_22045 or PGPR2_01125. KEGG R02017; MetaNetX MNXR104060.
- GDP + Reduced thioredoxin -> dGDP + H2O + Oxidized thioredoxin in the cytoplasm. Ribonucleoside-Diphosphate Reductase (GDP) (EC 1.17.4.1), encoded by PGPR2_22045 or PGPR2_01125. KEGG R02019; MetaNetX MNXR104062.
- Reduced thioredoxin + UDP -> dUDP + H2O + Oxidized thioredoxin in the cytoplasm. Ribonucleoside-Diphosphate Reductase (UDP) (EC 1.17.4.1), encoded by PGPR2_01125 or PGPR2_22045. KEGG R02018; MetaNetX MNXR104066.
- ATP + H+ + sulfate -> 5-adenylyl sulfate(2-) + Diphosphate in the cytoplasm. Sulfate Adenylyltransferase (EC 2.7.7.4), encoded by 1328315.3.4982_9.peg or 1328315.3.4983_10.peg. KEGG R00529; MetaNetX MNXR104240.
- 5-adenylyl sulfate(2-) + ATP -> ADP + H+ + Phosphoadenosine phosphosulfate in the cytoplasm. Adenylyl-Sulfate Kinase (EC 2.7.1.25), encoded by 1328315.3.4982_9.peg. Rhea 24155; KEGG R00509; MetaNetX MNXR95159.
- dUMP + 5,10-Methylenetetrahydrofolate -> 7,8-Dihydrofolate + dTMP in the cytoplasm. Thymidylate Synthase (EC 2.1.1.45), encoded by 1328315.3.378_20.peg. KEGG R02101; MetaNetX MNXR104889.
- ATP + dTMP -> ADP + dTDP in the cytoplasm. DTMP Kinase (EC 2.7.4.12, 2.7.4.13, 2.7.4.9), encoded by PGPR2_11850. Rhea 13520; KEGG R02094; MetaNetX MNXR97804.
- AMP + dTTP <-> ADP + dTDP in the cytoplasm. adenylate kinase (dTTP), encoded by 1328315.3.1305_17.peg.
- ATP + dTDP <-> ADP + dTTP in the cytoplasm. Nucleoside-Diphosphate Kinase (ATP:dTDP) (EC 2.7.4.6), encoded by PGPR2_07605. Rhea 27685; KEGG R02093; MetaNetX MNXR101937.
- ATP + UMP <-> ADP + UDP in the cytoplasm. UMP Kinase (EC 2.7.4.14, 2.7.4.22, 2.7.4.4), no gene assigned. KEGG R00158; MetaNetX MNXR105118.
- H2O + xanthosine -> D-ribose + Xanthine in the cytoplasm. Xanthosine hydrolase (EC 3.2.2.8), encoded by PGPR2_03000. MetaNetX MNXR70077.
- Cytidine + ITP(3-) -> CMP + H+ + IDP(3-) in the cytoplasm. ITPcytidine 5-phosphotransferase (EC 2.7.4.14), encoded by PGPR2_10815. MetaNetX MNXR73711.
- ATP + IDP(3-) <-> ADP + ITP(3-) in the cytoplasm. Nucleoside-Diphosphate Kinase (ATP:IDP) (EC 2.7.4.6), encoded by PGPR2_07605. Rhea 30350; KEGG R00722; MetaNetX MNXR101941.

Genes: 1328315.3.1305_17.peg, PGPR2_08225, PGPR2_30015, PGPR2_10545, PGPR2_29700, PGPR2_12920, PGPR2_28510, 1328315.3.4982_9.peg, 1328315.3.5646.peg, PGPR2_06800, PGPR2_05245, PGPR2_29525, PGPR2_10815, PGPR2_30155, PGPR2_09165, PGPR2_30540, PGPR2_09705, PGPR2_11850, PGPR2_03825, 1328315.3.1207_17.peg, PGPR2_03000, PGPR2_01645, PGPR2_01110, PGPR2_20340, PGPR2_20335, 1328315.3.1208_19.peg, PGPR2_07605, 1328315.3.1165_16.peg, PGPR2_30550, PGPR2_22045, PGPR2_01125, 1328315.3.4983_10.peg, 1328315.3.378_20.peg